RNA degradation - Leptospira interrogans serovar Lai 56601
KEGG pathway lil03018
Organism: Leptospira interrogans serovar Lai 56601 (Prokaryotes > Bacteria > Spirochaetota > Leptospira)
Projected from a reference pathway through KEGG orthologs, so not all of it need apply to this organism.
Class: Genetic Information Processing > Folding, sorting and degradation

The correct processing, quality control and turnover of cellular RNA molecules are critical to many aspects in the expression of genetic information. In eukaryotes, two major pathways of mRNA decay exist and both pathways are initiated by poly(A) shortening of the mRNA. In the 5' to 3' pathway, this is followed by decapping which then permits the 5' to 3' exonucleolytic degradation of transcripts. In the 3' to 5' pathway, the exosome, a large multisubunit complex, plays a key role. The exosome exists in archaeal cells, too. In bacteria, endoribonuclease E, a key enzyme involved in RNA decay and processing, organizes a protein complex called degradosome. RNase E or R interacts with the phosphate-dependent exoribonuclease polynucleotide phosphorylase, DEAD-box helicases, and additional factors in the RNA-degrading complex.

Genes:
- LA_3977: NTP pyrophosphohydrolase [K08311; EC 3.6.1.-]
- srmB (LA_3435): DEAD/DEAH box helicase [K03732; EC 5.6.2.7]
- eno (LA_1951): enolase [K01689; EC 4.2.1.11]
- pnp (LA_0947): polynucleotide phosphorylase [K00962; EC 2.7.7.8]
- vacB (LA_0040): ribonuclease R [K12573; EC 3.1.13.1]
- srmB (LA_4049): DEAD/DEAH box helicase [K05592; EC 5.6.2.7]
- recQ (LA_0625): ATP-dependent DNA helicase RecQ [K03654; EC 5.6.2.4]
- recQ (LA_0964): ATP-dependent DNA helicase RecQ [K03654; EC 5.6.2.4]
- rho (LA_1021): transcription termination factor Rho [K03628]
- pfkA (LB_111): 6-phosphofructokinase [K00850; EC 2.7.1.11]
- dnaK (LA_3705): DnaK [K04043]
- groL (LA_2655): chaperonin GroEL [K04077; EC 5.6.1.7]
- hfq (LA_1517): host factor I related protein [K03666]
- ppk (LA_3459): polyphosphate kinase [K00937; EC 2.7.4.1]
- pcnB (LA_1970): tRNA nucleotidyltransferase/poly A polymerase [K00970; EC 2.7.7.19]
- pcnB (LA_3002): tRNA nucleotidyltransferase/poly A polymerase [K00970; EC 2.7.7.19]
